Mismatch repair - Chlamydia trachomatis E/C599
KEGG pathway ctec03430
Organism: Chlamydia trachomatis E/C599 (Prokaryotes > Bacteria > Chlamydiota > Chlamydia)
Derived from the reference map by orthology, which does not show that the pathway is active here.
Class: Genetic Information Processing > Replication and repair

DNA mismatch repair (MMR) is a highly conserved biological pathway that plays a key role in maintaining genomic stability. MMR corrects DNA mismatches generated during DNA replication, thereby preventing mutations from becoming permanent in dividing cells. MMR also suppresses homologous recombination and was recently shown to play a role in DNA damage signaling. Defects in MMR are associated with genome-wide instability, predisposition to certain types of cancer including HNPCC, resistance to certain chemotherapeutic agents, and abnormalities in meiosis and sterility in mammalian systems. The Escherichia coli MMR pathway has been extensively studied and is well characterized. In E. coli, the mismatch-activated MutS-MutL-ATP complex licenses MutH to incise the nearest unmethylated GATC sequence. UvrD and an exonuclease generate a gap. This gap is filled by pol III and DNA ligase. The GATC sites are then methylated by Dam. Several human MMR proteins have been identified based on their homology to E. coli MMR proteins. These include human homologs of MutS and MutL. Although E. coli MutS and MutL proteins are homodimers, human MutS and MutL homologs are heterodimers. The role of hemimethylated dGATC sites as a signal for strand discrimination is not conserved from E. coli to human. Human MMR is presumed to be nick-directed in vivo, and is thought to discriminate daughter and template strands using a strand-specific nick.

## Genes
- mutS (EC599_8321): DNA mismatch repair protein [K03555]
- mutL (EC599_5961): DNA mismatch repair protein [K03572]
- uvrD (EC599_6301): DNA helicase [K03657; EC 5.6.2.4]
- xseA (EC599_3371): exodeoxyribonuclease VII large subunit [K03601; EC 3.1.11.6]
- xseB (EC599_3381): exodeoxyribonuclease VII small subunit [K03602; EC 3.1.11.6]
- recJ (EC599_4621): single-stranded-DNA-specific exonuclease [K07462; EC 3.1.-.-]
- ssb (EC599_0461): single-strand DNA binding protein [K03111]
- dnaE (EC599_5661): DNA polymerase III alpha subunit [K02337; EC 2.7.7.7]
- dnaN (EC599_0781): DNA polymerase III, beta chain [K02338; EC 2.7.7.7]
- dnaX (EC599_1891): DNA polymerase III subunit gamma/tau [K02343; EC 2.7.7.7]
- dnaX_1 (EC599_3431): DNA polymerase III subunit gamma/tau [K02343; EC 2.7.7.7]
- EC599_0491: conserved hypothetical protein [K02340; EC 2.7.7.7]
- dnaQ (EC599_2671): DNA polymerase III, epsilon chain [K02342; EC 2.7.7.7]
- dnaQ2 (EC599_5571): DNA polymerase III, epsilon chain [K02342; EC 2.7.7.7]
- dnlJ (EC599_1511): NAD-dependent DNA ligase [K01972; EC 6.5.1.2]
